De Novo Triacylglycerol Biosynthesis TG(18:3(9Z,12Z,15Z)/20:4(8Z,11Z,14Z,17Z)/24:1(15Z)) (SMP0091229, PW092249)

Organism: Rattus norvegicus
Category: Metabolic

Summary
A triglyceride (TG, triacylglycerol, TAG, or triacylglyceride) is an ester derived from glycerol and three fatty acids. Triglycerides are the main constituents of body fat in humans and other animals, as well as vegetable fat. They are also present in the blood to enable the bidirectional transference of adipose fat and blood glucose from the liver, and are a major component of human skin oils (Wikipedia). De novo biosynthesis of triglycerides is also known as the phosphatidic acid pathway, and it is mainly associated with the liver and adipose tissue. All membrane-localized enzymes are coloured dark green in the image. First, dihydroxyacetone phosphate (or glycerone phosphate) from glycolysis is used by the cytosolic enzyme glycerol-3-phosphate dehydrogenase [NAD(+)] to synthesize sn-glycerol 3-phosphate. Second, the mitochondrial outer membrane enzyme glycerol-3-phosphate acyltransferase esterifies an acyl-group to the sn-1 position of sn-glycerol 3-phosphate to form 1-acyl-sn-glycerol 3-phosphate (lysophosphatidic acid or LPA). The next three steps are localized to the endoplasmic reticulum membrane. The enzyme 1-acyl-sn-glycerol-3-phosphate acyltransferase converts LPA into phosphatidic acid (1,2-diacyl-sn-glycerol 3-phosphate) by esterifying an acyl-group to the sn-2 position of the glycerol backbone. Next, magnesium-dependent phosphatidate phosphatase catalyzes the conversion of phosphatidic acid into diacylglycerol. Last, the enzyme diacylglycerol O-acyltransferase synthesizes triacylglycerol from diacylglycerol and a fatty acyl-CoA.

Proteins
Glycerol-3-phosphate dehydrogenase [NAD(+)] (Gpd1l, D3ZAP9); Glycerol-3-phosphate acyltransferase 2, mitochondrial (Gpat2, D3ZI76); 1-acylglycerol-3-phosphate O-acyltransferase 1; Lipin 2; Diacylglycerol O-acyltransferase 1 (Dgat1, Q9ERM3)

Metabolites
Coenzyme A; DG(18:3(9Z,12Z,15Z)/20:4(8Z,11Z,14Z,17Z)/0:0); Dihydroxyacetone phosphate; Eicosatetraenoyl-CoA; Glycerol 3-phosphate; Hydrogen Ion; LPA(18:3(9Z,12Z,15Z)/0:0); NAD; NADH; Nervonoyl-CoA; PA(18:3(9Z,12Z,15Z)/20:4(8Z,11Z,14Z,17Z)); Phosphate; TG(18:3(9Z,12Z,15Z)/20:4(8Z,11Z,14Z,17Z)/24:1(15Z)); Water; alpha-Linolenoyl-CoA

Reactions and transport
1. NADH + Dihydroxyacetone phosphate + Hydrogen Ion => NAD + Glycerol 3-phosphate; catalysed by Glycerol-3-phosphate dehydrogenase [NAD(+)], cytoplasmic (Gpd1l)
2. alpha-Linolenoyl-CoA + Glycerol 3-phosphate => Coenzyme A + LPA(18:3(9Z,12Z,15Z)/0:0); catalysed by Glycerol-3-phosphate acyltransferase 2, mitochondrial (Gpat2)
3. Transport: LPA(18:3(9Z,12Z,15Z)/0:0) [Mitochondrial Outer Membrane] => LPA(18:3(9Z,12Z,15Z)/0:0) [Endoplasmic Reticulum Membrane]
4. LPA(18:3(9Z,12Z,15Z)/0:0) + Eicosatetraenoyl-CoA => Coenzyme A + PA(18:3(9Z,12Z,15Z)/20:4(8Z,11Z,14Z,17Z)); catalysed by 1-acylglycerol-3-phosphate O-acyltransferase 1
5. Water + PA(18:3(9Z,12Z,15Z)/20:4(8Z,11Z,14Z,17Z)) => DG(18:3(9Z,12Z,15Z)/20:4(8Z,11Z,14Z,17Z)/0:0) + Phosphate; catalysed by Lipin 2
6. Nervonoyl-CoA + DG(18:3(9Z,12Z,15Z)/20:4(8Z,11Z,14Z,17Z)/0:0) => Coenzyme A + TG(18:3(9Z,12Z,15Z)/20:4(8Z,11Z,14Z,17Z)/24:1(15Z)); catalysed by Diacylglycerol O-acyltransferase (Dgat1)

Linked pathways
Glycolysis via Dihydroxyacetone phosphate